Path2Models BMID000000140379: beta-Alanine metabolism
Organism: Bacillus subtilis (strain BSn5)
9 reactions and 10 genes.
The model assigns no subsystems; reactions are grouped by the KEGG pathway of their KEGG reaction, so a group may be only a fragment of its pathway. Arrows are two-way because the pipeline did not curate directions.

reaction | equation | compartment | EC | gene rule | PMID
4-aminobutanal:NAD+ 1-oxidoreductase | H2O + 4-ammoniobutanal + NAD(+) ⇌ 2 H(+) + NADH(2-) + 4-aminobutanoate | intracellular | 1.2.1.-, 1.2.1.19, 1.2.1.3 | BSn5_09980 | -
3-Oxopropanoate:NAD+ oxidoreductase (decarboxylating, CoA-acetylating) | CoA + 3-oxopropanoate + NAD(+) ⇌ NADH(2-) + CO(2) + acetyl-CoA(4-) | intracellular | 1.2.1.-, 1.2.1.18, 1.2.1.27 | BSn5_10905 or MetaCyc_GHCY_2199_MONOMER | -
3-Oxopropanoate:NADP+ oxidoreductase (decarboxylating, CoA-acetylating) | CO(2) + acetyl-CoA(4-) + NADPH ⇌ CoA + 3-oxopropanoate + NADP(+) | intracellular | 1.2.1.-, 1.2.1.18 | BSn5_10905 | -
beta-alanine:2-oxoglutarate aminotransferase | 3-oxopropanoate + L-glutamate ⇌ beta-alanine zwitterion + 2-oxoglutarate | intracellular | 2.6.1.19, 2.6.1.55 | BSn5_13555 or MetaCyc_GHCY_2763_MONOMER | -
(R)-Pantoate:beta-alanine ligase (AMP-forming) | H(+) + diphosphate(3-) + AMP + (R)-pantothenate ⇌ beta-alanine zwitterion + ATP + (R)-pantoate | intracellular | 6.3.2.1 | BSn5_01685 or MetaCyc_GHCY_335_MONOMER | -
L-aspartate 1-carboxy-lyase (beta-alanine-forming) | H(+) + L-aspartate(1-) ⇌ CO(2) + beta-alanine zwitterion | intracellular | 4.1.1.11, 4.1.1.15 | BSn5_01680 or MetaCyc_GHCY_334_MONOMER | -
3-aminopropanal:NAD+ oxidoreductase | H2O + 3-ammoniopropanal + NAD(+) ⇌ 2 H(+) + NADH(2-) + beta-alanine zwitterion | intracellular | 1.2.1.-, 1.2.1.19, 1.2.1.3, 1.2.1.5, 1.2.1.8 | BSn5_09980 | -
L-Alanine:3-oxopropanoate aminotransferase | 3-oxopropanoate + L-alanine zwitterion ⇌ beta-alanine zwitterion + pyruvate | intracellular | 2.6.1.18 | BSn5_13555 | -
S-adenosylmethioninamine:spermidine 3-aminopropyltransferase | H(+) + 5'-S-methyl-5'-thioadenosine + spermine(4+) ⇌ spermidine(3+) + S-adenosylmethioninaminium | intracellular | 2.5.1.16, 2.5.1.22 | BSn5_09730 | -